SRR9275274.asm1 (Gibbons-Lab/2021_microbiome_course_data): Redox Metabolism
Organism: an organism or community that the file does not name
5 reactions and 4 genes.
The model file names no subsystems; reactions are grouped by the subsystem or pathway that their identifiers have in BiGG, VMH, KEGG or MetaCyc, so a group may be only a fragment of its pathway.

1. Aldehyde dehydrogenase  formaldehyde  NAD (ALDD1), EC 1.2.1.46
   Formaldehyde + H2O + NAD+ => Formate + 2 H+ + NADH  (cytosol)
   Genes: k141_28_96
   Rhea 16425, 16426; KEGG R00604; MetaNetX MNXR95732

2. CYTBD2
   2 H+ [cytosol] + Menaquinol 8 [cytosol] + 0.5 O2 [cytosol] => H2O [cytosol] + 2 H+ [extracellular space] + Menaquinone 8 [cytosol]
   Genes: k141_39_76
   MetaNetX MNXR97032

3. Nitronate Monooxygenase (NMO)
   Ethanolamine + Reduced FMN + O2 => Acetaldehyde + FMN C17H19N4O9P + Nitrite + 6 H+  (cytosol)
   Genes: k141_70_23

4. CMCBTFL
   Carboxymycobactin T (R=8 carbon, final carbon is carboxyl group) [cytosol] + Iron (Fe3+) [extracellular space] => Iron(III) chelated carboxymycobactin T (R=8 carbon, final carbon is carboxyl group) [cytosol]
   Genes: k141_30_174
   MetaNetX MNXR96798

5. CMCBTFU
   Iron(III) chelated carboxymycobactin T (R=8 carbon, final carbon is carboxyl group) => Carboxymycobactin T (R=8 carbon, final carbon is carboxyl group) + Iron (Fe3+) + H+  (cytosol)
   Genes: k141_30_174
   MetaNetX MNXR96799

Genes: k141_28_96, k141_30_174, k141_39_76, k141_70_23